Cardiolipin Biosynthesis CL(18:2(9Z,12Z)/18:1(9Z)/18:2(9Z,12Z)/16:1(9Z)) (SMP0657363)

Organism: Rattus norvegicus
Category: Metabolite Pathway / Metabolic
Propagated by homology from SMP0217462

Description:
Cardiolipin (CL) is an important component of the inner mitochondrial membrane where it constitutes about 20% of the total lipid composition. It is essential for the optimal function of numerous enzymes that are involved in mitochondrial energy metabolism (Wikipedia). Cardiolipin biosynthesis occurs mainly in the mitochondria, but there also exists an alternative synthesis route for CDP-diacylglycerol that takes place in the endoplasmic reticulum. This second route may supplement this pathway. All membrane-localized enzymes are coloured dark green in the image. First, dihydroxyacetone phosphate (or glycerone phosphate) from glycolysis is used by the cytosolic enzyme glycerol-3-phosphate dehydrogenase [NAD(+)] to synthesize sn-glycerol 3-phosphate. Second, the mitochondrial outer membrane enzyme glycerol-3-phosphate acyltransferase esterifies an acyl-group to the sn-1 position of sn-glycerol 3-phosphate to form 1-acyl-sn-glycerol 3-phosphate (lysophosphatidic acid or LPA). Third, the enzyme 1-acyl-sn-glycerol-3-phosphate acyltransferase converts LPA into phosphatidic acid (PA or 1,2-diacyl-sn-glycerol 3-phosphate) by esterifying an acyl-group to the sn-2 position of the glycerol backbone. PA is then transferred to the inner mitochondrial membrane to continue cardiolipin synthesis. Fourth, magnesium-dependent phosphatidate cytidylyltransferase catalyzes the conversion of PA into CDP-diacylglycerol. Fifth, CDP-diacylglycerol--glycerol-3-phosphate 3-phosphatidyltransferase synthesizes phosphatidylglycerophosphate (PGP). Sixth, phosphatidylglycerophosphatase and protein-tyrosine phosphatase dephosphorylates PGP to form phosphatidylglycerol (PG). Last, cardiolipin synthase catalyzes the synthesis of cardiolipin by transferring a phosphatidyl group from a second CDP-diacylglycerol to PG. It requires a divalent metal cation cofactor.

References:
PMID 15057822, PMID 22673903, PMID 15489334, PMID 15632090